KBase model GCF_000730245.1: Terpenoid backbone biosynthesis
Organism: endosymbiont of Acanthamoeba sp. UWC8
12 reactions and 5 genes.
The model file names no subsystems; reactions are grouped by the subsystem or pathway that their identifiers have in BiGG, VMH, KEGG or MetaCyc, so a group may be only a fragment of its pathway.

reaction | equation | compartment | EC | gene rule | PMID
dimethyallyl diphosphate:NADP+ oxidoreductase | NADPH + H+ + 1-Hydroxy-2-methyl-2-butenyl 4-diphosphate => H2O + NADP + DMAPP | cytosol | 1.17.1.2 | I862_RS06360 | -
Dimethylallyl-diphosphate:isopentenyl-diphosphate | Isopentenyldiphosphate + DMAPP => PPi + H+ + Geranyldiphosphate | cytosol | 2.5.1.1 | I862_RS03990 | -
Geranyl-diphosphate:isopentenyl-diphosphate geranyltrans-transferase | Isopentenyldiphosphate + Geranyldiphosphate => PPi + H+ + Farnesyldiphosphate | cytosol | 2.5.1.10 | I862_RS03990 | -
Undecaprenyl diphosphate synthase | 8 Isopentenyldiphosphate + Farnesyldiphosphate <=> 8 PPi + 8 H+ + Bactoprenyl diphosphate | cytosol | 2.5.1.31 | I862_RS00725 | -
(2E,6E)-farnesyl-diphosphate:isopentenyl-diphosphate farnesyltranstransferase (adding 3 isopentenyl units) | 3 Isopentenyldiphosphate + Farnesyldiphosphate => 3 PPi + 3 H+ + all-trans-Hexaprenyl diphosphate | cytosol | 2.5.1.83 | - | -
1-hydroxy-2-methyl-2-(E)-butenyl 4-diphosphate reductase (dmpp) | NADH + H+ + 1-Hydroxy-2-methyl-2-butenyl 4-diphosphate => H2O + NAD + DMAPP | cytosol | 1.17.1.2 | I862_RS06360 | -
isopentenyl-diphosphate:NAD+ oxidoreductase | NADH + H+ + 1-Hydroxy-2-methyl-2-butenyl 4-diphosphate => H2O + NAD + Isopentenyldiphosphate | cytosol | 1.17.1.2 | I862_RS06360 | -
isopentenyl-diphosphate:NAD(P)+ oxidoreductase | NADPH + H+ + 1-Hydroxy-2-methyl-2-butenyl 4-diphosphate => H2O + NADP + Isopentenyldiphosphate | cytosol | 1.17.1.2 | I862_RS06360 | -
1-Deoxy-D-xylulose-5-phosphate isomeroreductase | NADPH + H+ + 1-deoxy-D-xylulose5-phosphate => NADP + 2-C-methyl-D-erythritol4-phosphate | cytosol | 1.1.1.267 | - | -
CTP: 2-C-Methyl-D-erythritol 4-phosphate cytidylyltransferase | CTP + 2-C-methyl-D-erythritol4-phosphate => PPi + 4--cytidine5-diphospho-2-C-methyl-D-erythritol | cytosol | 2.7.7.60 | - | -
ATP:4-(Cytidine 5'-diphospho)-2-C-methyl-D-erythritol 2-phosphotransferase | ATP + 4--cytidine5-diphospho-2-C-methyl-D-erythritol <=> ADP + H+ + 2-phospho-4--cytidine5-diphospho-2-C-methyl-D-erythritol | cytosol | 2.7.1.148 | I862_RS04205 | -
2-Phospho-4-(cytidine 5'-diphospho)-2-C-methyl-D-erythritol CMP-lyase (cyclizing) | 2-phospho-4--cytidine5-diphospho-2-C-methyl-D-erythritol <=> CMP + 2-C-methyl-D-erythritol2-4-cyclodiphosphate | cytosol | 4.6.1.12 | I862_RS05295 | -

Genes: I862_RS06360, I862_RS05295, I862_RS04205, I862_RS03990, I862_RS00725